One subsystem of EMBL GEMs secondary endosymbiont of Trabutina mannipara, a genome-scale metabolic model of secondary endosymbiont of Trabutina mannipara: 5 reactions and 3 genes.
The model file names no subsystems; reactions are grouped by the subsystem or pathway that their identifiers have in BiGG, VMH, KEGG or MetaCyc, so a group may be only a fragment of its pathway.

- 2 ATP + L-Glutamine + H2O + Bicarbonate => 2 ADP + Carbamoyl phosphate + L-Glutamate + 2 H+ + Phosphate in the cytosol. Carbamoyl-phosphate synthase (glutamine-hydrolysing) (EC 6.3.5.5), encoded by WP_083172287.1 or WP_083172289.1 or (WP_083172287.1 and WP_083172289.1).
- Carbamoyl phosphate + Ornithine <=> L-Citrulline + H+ + Phosphate in the cytosol. Ornithine carbamoyltransferase (EC 2.1.3.3), encoded by WP_083172650.1.
- 2-Oxoglutarate + Ornithine => L-Glutamate + L-Glutamate 5-semialdehyde in the cytosol. Ornithine transaminase (EC 2.6.1.13), no gene assigned.
- L-Glutamate 5-semialdehyde => 1-Pyrroline-5-carboxylate + H+ + H2O in the cytosol. L-glutamate 5-semialdehyde dehydratase (spontaneous), spontaneous (no gene).
- 1-Pyrroline-5-carboxylate + 2 H2O + NAD+ => L-Glutamate + H+ + NADH in the cytosol. 1-pyrroline-5-carboxylate dehydrogenase (EC 1.5.1.12), no gene assigned.

Subsystem: Arginine and proline metabolism